# Carbon fixation in photosynthetic organisms - Chlamydia trachomatis L2b/Ams2
KEGG pathway ctla00710
Organism: Chlamydia trachomatis L2b/Ams2 (Prokaryotes > Bacteria > Chlamydiota > Chlamydia)
The steps and any description are KEGG's general ones. This genome's genes are matched to them by orthology.
Class: Metabolism > Energy metabolism

Reductive pentose phosphate cycle (Calvin cycle) (module M00165, partly present):
Step 1: CO2 + D-Ribulose 1,5-bisphosphate => 3-Phospho-D-glycerate. Reaction R00024. No gene is listed for this step.
Step 2: 3-Phospho-D-glycerate => 3-Phospho-D-glyceroyl phosphate. ATP + 3-Phospho-D-glycerate <=> ADP + 3-Phospho-D-glyceroyl phosphate (R01512, EC 2.7.2.3). Catalysed by phosphoglycerate kinase: L2BAMS2_00732.
Step 3: 3-Phospho-D-glyceroyl phosphate => D-Glyceraldehyde 3-phosphate. D-Glyceraldehyde 3-phosphate + Orthophosphate + NAD+ <=> 3-Phospho-D-glyceroyl phosphate + NADH + H+ (R01061, EC 1.2.1.12). Catalysed by glyceraldehyde 3-phosphate dehydrogenase (phosphorylating): L2BAMS2_00531.
Step 4: D-Glyceraldehyde 3-phosphate <=> Glycerone phosphate (R01015, EC 5.3.1.1). Catalysed by triosephosphate isomerase (TIM): L2BAMS2_00337.
Step 5: D-Glyceraldehyde 3-phosphate + Glycerone phosphate => D-Fructose 1,6-bisphosphate. D-Fructose 1,6-bisphosphate <=> Glycerone phosphate + D-Glyceraldehyde 3-phosphate (R01068, EC 4.1.2.13). Catalysed by fructose-bisphosphate aldolase, class I: L2BAMS2_00218.
Step 6: D-Fructose 1,6-bisphosphate => D-Fructose 6-phosphate. Reaction R00762. No gene is listed for this step.
Step 7: D-Fructose 6-phosphate + D-Glyceraldehyde 3-phosphate <=> D-Erythrose 4-phosphate + D-Xylulose 5-phosphate (R01067, EC 2.2.1.1). Catalysed by transketolase: L2BAMS2_00797.
Step 8: D-Erythrose 4-phosphate + Glycerone phosphate => Sedoheptulose 1,7-bisphosphate. Sedoheptulose 1,7-bisphosphate <=> Glycerone phosphate + D-Erythrose 4-phosphate (R01829, EC 4.1.2.13). Catalysed by fructose-bisphosphate aldolase, class I: L2BAMS2_00218.
Step 9: From the product of step 7: D-Erythrose 4-phosphate + D-Fructose 6-phosphate => Sedoheptulose 7-phosphate + D-Glyceraldehyde 3-phosphate. Sedoheptulose 7-phosphate + D-Glyceraldehyde 3-phosphate <=> D-Erythrose 4-phosphate + D-Fructose 6-phosphate (R08575, EC 2.2.1.2). Catalysed by transaldolase: L2BAMS2_00318.
Step 10: From the product of step 8: Sedoheptulose 1,7-bisphosphate => Sedoheptulose 7-phosphate. Reaction R01845. No gene is listed for this step.
Step 11: Sedoheptulose 7-phosphate + D-Glyceraldehyde 3-phosphate <=> D-Ribose 5-phosphate + D-Xylulose 5-phosphate (R01641, EC 2.2.1.1). Catalysed by transketolase: L2BAMS2_00797.
Step 12: D-Ribose 5-phosphate <=> D-Ribulose 5-phosphate (R01056, EC 5.3.1.6). Catalysed by ribose 5-phosphate isomerase A: L2BAMS2_00216.
Step 13: From the product of step 11: D-Xylulose 5-phosphate => D-Ribulose 5-phosphate. D-Ribulose 5-phosphate <=> D-Xylulose 5-phosphate (R01529, EC 5.1.3.1). Catalysed by ribulose-phosphate 3-epimerase: L2BAMS2_00123.
Step 14: D-Ribulose 5-phosphate => D-Ribulose 1,5-bisphosphate. Reaction R01523. No gene is listed for this step.

Further reactions:
* Oxaloacetate => (S)-Malate. (S)-Malate + NAD+ <=> Oxaloacetate + NADH + H+ (R00342, EC 1.1.1.37). Catalysed by malate dehydrogenase: L2BAMS2_00389.
